Path2Models BMID000000141447: Glycolysis / Gluconeogenesis
Organism: Clostridium acetobutylicum (strain ATCC 824 / DSM 792 / JCM 1419 / LMG 5710 / VKM B-1787)
44 reactions and 80 genes.
The model assigns no subsystems; reactions are grouped by the KEGG pathway of their KEGG reaction, so a group may be only a fragment of its pathway. Arrows are two-way because the pipeline did not curate directions.

1. D-fructose-1,6-bisphosphate D-glyceraldehyde-3-phosphate-lyase (glycerone-phosphate-forming) (MNXR2184_i), EC 4.1.2.13
   D-fructofuranose 1,6-bisphosphate(4-) <=> D-glyceraldehyde 3-phosphate + glycerone phosphate  (intracellular)
   Genes: CA_C0827 or CA_P0064 or MetaCyc_GJIH_3909_MONOMER or MetaCyc_GJIH_870_MONOMER

2. D-glyceraldehyde-3-phosphate:NAD+ oxidoreductase (phosphorylating) (MNXR2549_i), EC 1.2.1.12, 1.2.1.13, 1.2.1.59
   H(+) + NADH(2-) + 3-phosphonato-D-glyceroyl phosphate(4-) <=> D-glyceraldehyde 3-phosphate + NAD(+) + phosphate  (intracellular)
   Genes: CA_C0709

3. D-glyceraldehyde-3-phosphate aldose-ketose-isomerase (MNXR5115_i), EC 5.3.1.1
   glycerone phosphate <=> D-glyceraldehyde 3-phosphate  (intracellular)
   Genes: CA_C0711 or MetaCyc_GJIH_754_MONOMER

4. D-glyceraldehyde 3-phosphate:NADP+ oxidoreductase (MNXR6972_i), EC 1.2.1.9
   H2O + NADP(+) + D-glyceraldehyde 3-phosphate <=> 2 H(+) + 3-phospho-D-glycerate + NADPH  (intracellular)
   Genes: CA_C3657 or CA_C2018 or MetaCyc_GJIH_752_MONOMER or MetaCyc_GJIH_3762_MONOMER

5. 2-Phospho-D-glycerate 2,3-phosphomutase (MNXR4195_i), EC 5.4.2.1, 5.4.2.4
   3-phospho-D-glycerate <=> 2-phospho-D-glycerate  (intracellular)
   Genes: CA_C0167 or CA_C0712 or CA_C2741 or CA_C3021 or MetaCyc_GJIH_2819_MONOMER or MetaCyc_GJIH_3104_MONOMER or MetaCyc_GJIH_755_MONOMER

6. 2-phospho-D-glycerate hydro-lyase (phosphoenolpyruvate-forming) (MNXR1898_i), EC 4.2.1.11
   H2O + phosphoenolpyruvate <=> 2-phospho-D-glycerate  (intracellular)
   Genes: CA_C0713 or MetaCyc_GJIH_756_MONOMER

7. ATP:3-phospho-D-glycerate 1-phosphotransferase (MNXR4189_i), EC 2.7.2.3
   3-phosphonato-D-glyceroyl phosphate(4-) + ADP <=> 3-phospho-D-glycerate + ATP  (intracellular)
   Genes: CA_C0710 or MetaCyc_GJIH_753_MONOMER

8. D-glyceraldehyde-3-phosphate:ferredoxin oxidoreductase (MNXR8399_i), EC 1.2.7.5, 1.2.7.6
   2 H(+) + 3-phospho-D-glycerate + 2 reduced ferredoxin <=> 2 oxidized ferredoxin + H2O + D-glyceraldehyde 3-phosphate  (intracellular)
   Genes: CA_C2018 or CA_C3657

9. D-glyceraldehyde-3-phosphate:NADP+ oxidoreductase (phosphorylating) (MNXR2550_i), EC 1.2.1.13, 1.2.1.59
   H(+) + 3-phosphonato-D-glyceroyl phosphate(4-) + NADPH <=> NADP(+) + D-glyceraldehyde 3-phosphate + phosphate  (intracellular)
   Genes: CA_C0709 or MetaCyc_GJIH_752_MONOMER or MetaCyc_GJIH_3762_MONOMER

10. Ethanol:NADP+ oxidoreductase (MNXR649_i), EC 1.1.1.1, 1.1.1.184, 1.1.1.191, 1.1.1.2, 1.1.1.21, 1.1.1.215, 1.1.1.263, 1.1.1.265, 1.1.1.283, 1.1.1.71, 1.1.1.72, 1.1.1.79, 1.1.1.91
   H(+) + NADPH + acetaldehyde <=> ethanol + NADP(+)  (intracellular)
   Genes: CA_C3375 or CA_P0035 or CA_P0162

11. ethanol:NAD+ oxidoreductase (MNXR648_i), EC 1.1.1.1, 1.1.1.6, 1.1.1.71, 1.1.1.78
   H(+) + NADH(2-) + acetaldehyde <=> ethanol + NAD(+)  (intracellular)
   Genes: CA_C3375 or CA_P0035 or CA_P0162 or MetaCyc_GJIH_3880_MONOMER or MetaCyc_GJIH_3904_MONOMER or MetaCyc_GJIH_4007_MONOMER or MetaCyc_GJIH_3472_MONOMER

12. ethanol:cytochrome c oxidoreductase (MNXR59803_i), EC 1.1.2.8
   2 H(+) + 2 ferrocytochrome c + acetaldehyde <=> 2 ferricytochrome c + ethanol  (intracellular)
   Genes: CA_C3375 or CA_P0035 or CA_P0162

13. ethanol:cytochrome c oxidoreductase (MNXR61040_i), EC 1.1.2.7
   2 H(+) + 2 a reduced cytochrome cL + acetaldehyde <=> ethanol + 2 Cytochrome cL  (intracellular)
   Genes: CA_C3375 or CA_P0035 or CA_P0162

14. (S)-Lactate:NAD+ oxidoreductase (MNXR3215_i), EC 1.1.1.27
   H(+) + NADH(2-) + pyruvate <=> (S)-lactate + NAD(+)  (intracellular)
   Genes: CA_C0267 or CA_C3552 or MetaCyc_GJIH_1592_MONOMER or MetaCyc_GJIH_3649_MONOMER or MetaCyc_GJIH_293_MONOMER

15. enzyme N6-(dihydrolipoyl)lysine:NAD+ oxidoreductase (MNXR60456_i), EC 1.8.1.4
   H(+) + NADH(2-) + Enzyme N6-(lipoyl)lysine <=> dihydrolipoylprotein + NAD(+)  (intracellular)
   Genes: CA_C2458 or CA_C2459 or CA_P0025

16. acetyl-CoA:enzyme N6-(dihydrolipoyl)lysine S-acetyltransferase (MNXR15075_i), EC 2.3.1.12
   dihydrolipoylprotein + acetyl-CoA(4-) <=> CoA + [Dihydrolipoyllysine-residue acetyltransferase] S-acetyldihydrolipoyllysine  (intracellular)
   Genes: CA_P0025

17. R03270 (MNXR59470_i), EC 1.2.4.1
   H(+) + [Dihydrolipoyllysine-residue acetyltransferase] S-acetyldihydrolipoyllysine + Thiamine diphosphate <=> 2-Hydroxyethyl-ThPP + Enzyme N6-(lipoyl)lysine  (intracellular)
   Genes: CA_P0025

18. R00755 (MNXR59183_i), EC 4.1.1.1
   H(+) + acetaldehyde + Thiamine diphosphate <=> 2-Hydroxyethyl-ThPP  (intracellular)
   Genes: CA_P0025

19. pyruvate:thiamin diphosphate acetaldehydetransferase (decarboxylating) (MNXR59103_i), EC 1.2.4.1, 2.2.1.6, 4.1.1.1
   H(+) + H(+) + pyruvate + Thiamine diphosphate <=> CO(2) + 2-Hydroxyethyl-ThPP  (intracellular)
   Genes: CA_P0025 or CA_C3169 or CA_C3176 or CA_C3652 or MetaCyc_GJIH_3870_MONOMER

20. pyruvate:ferredoxin 2-oxidoreductase (CoA-acetylating) (MNXR56605_i), EC 1.2.7.-, 1.2.7.1
   H(+) + CO(2) + reduced ferredoxin + acetyl-CoA(4-) <=> CoA + oxidized ferredoxin + pyruvate  (intracellular)
   Genes: CA_C2229 or CA_C2499 or CA_C0980 or MetaCyc_GJIH_2278_MONOMER or MetaCyc_GJIH_2553_MONOMER

21. ATP:pyruvate 2-O-phosphotransferase (MNXR4545_i), EC 2.7.1.40
   pyruvate + ATP <=> H(+) + ADP + phosphoenolpyruvate  (intracellular)
   Genes: CA_C0518 or CA_C1036 or CA_C0534 or MetaCyc_GJIH_559_MONOMER or MetaCyc_GJIH_1083_MONOMER

22. ATP:oxaloacetate carboxy-lyase (transphosphorylating;phosphoenolpyruvate-forming) (MNXR4383_i), EC 4.1.1.49
   CO(2) + ADP + phosphoenolpyruvate <=> ATP + oxaloacetate  (intracellular)

23. ATP:D-fructose-6-phosphate 1-phosphotransferase (MNXR39694_i), EC 2.7.1.11
   H(+) + D-fructofuranose 1,6-bisphosphate(4-) + ADP <=> ATP + beta-D-fructofuranose 6-phosphate(2-)  (intracellular)
   Genes: CA_C0517 or CA_C1088 or CA_C1572 or MetaCyc_GJIH_558_MONOMER

24. D-Fructose-1,6-bisphosphate 1-phosphohydrolase (MNXR39683_i), EC 3.1.3.11
   H2O + D-fructofuranose 1,6-bisphosphate(4-) <=> beta-D-fructofuranose 6-phosphate(2-) + phosphate  (intracellular)
   Genes: CA_C1088 or CA_C1572 or CA_C0517 or MetaCyc_GJIH_1621_MONOMER or MetaCyc_GJIH_1136_MONOMER

25. alpha-D-Glucose 6-phosphate ketol-isomerase (MNXR35757_i), EC 5.3.1.9
   beta-D-fructofuranose 6-phosphate(2-) <=> alpha-D-glucose 6-phosphate(2-)  (intracellular)
   Genes: CA_C2680 or MetaCyc_GJIH_2758_MONOMER

26. Protein-N(pai)-phosphohistidine:sugar N(pai)-phosphotransferase (MNXR15133_i), EC 2.7.1.69
   2 H(+) + alpha-D-glucose 6-phosphate(2-) + Protein histidine <=> D-glucopyranose + Protein N(pi)-phospho-L-histidine  (intracellular)
   Genes: CA_C0570 or CA_C1354 or CA_C2995 or CA_C3425 or CA_C3427

27. Protein-N(pai)-phosphohistidine:sugar N(pai)-phosphotransferase (MNXR15929_i), EC 2.7.1.69
   2 H(+) + arbutin 6-phosphate + Protein histidine <=> hydroquinone O-beta-D-glucopyranoside + Protein N(pi)-phospho-L-histidine  (intracellular)
   Genes: CA_C0532 or CA_C0570 or CA_C1354 or CA_C2995 or CA_C3427

28. Protein-N(pai)-phosphohistidine:sugar N(pai)-phosphotransferase (MNXR59641_i), EC 2.7.1.69
   2 H(+) + salicin-6-phosphate + Protein histidine <=> salicin + Protein N(pi)-phospho-L-histidine  (intracellular)
   Genes: CA_C0570 or CA_C1354 or CA_C2995 or CA_C3427

29. alpha-D-Glucose 1-phosphate 1,6-phosphomutase (MNXR34277_i), EC 5.4.2.10, 5.4.2.2, 5.4.2.5, 5.4.2.6, 5.4.2.8
   alpha-D-glucose 6-phosphate(2-) <=> alpha-D-glucose 1-phosphate(2-)  (intracellular)
   Genes: CA_C2337 or MetaCyc_GJIH_2386_MONOMER

30. alpha-D-Glucose 6-phosphate ketol-isomerase (MNXR6501_i), EC 5.1.3.15, 5.3.1.9
   alpha-D-glucose 6-phosphate(2-) <=> beta-D-glucose 6-phosphate(2-)  (intracellular)
   Genes: CA_C2680

31. D-glucose-6-phosphate aldose-ketose-isomerase (MNXR31472_i), EC 5.3.1.9
   beta-D-fructofuranose 6-phosphate(2-) <=> beta-D-glucose 6-phosphate(2-)  (intracellular)
   Genes: CA_C2680 or MetaCyc_GJIH_2758_MONOMER

32. ATP:beta-D-glucose 6-phosphotransferase (MNXR5673_i), EC 2.7.1.1, 2.7.1.2
   H(+) + beta-D-glucose 6-phosphate(2-) + ADP <=> beta-D-glucose + ATP  (intracellular)
   Genes: CA_C2613 or MetaCyc_GJIH_2668_MONOMER

33. D-glucose 1-epimerase (MNXR6549_i), EC 5.1.3.3
   beta-D-glucose <=> alpha-D-glucose  (intracellular)
   Genes: CA_C1349

34. ATP:alpha-D-glucose 6-phosphotransferase (MNXR14890_i), EC 2.7.1.1, 2.7.1.2
   H(+) + alpha-D-glucose 6-phosphate(2-) + ADP <=> ATP + alpha-D-glucose  (intracellular)
   Genes: CA_C2613

35. alpha-D-Glucose 6-phosphate phosphohydrolase (MNXR14892_i), EC 3.1.3.9
   H2O + alpha-D-glucose 6-phosphate(2-) <=> phosphate + alpha-D-glucose  (intracellular)
   Genes: CA_C2613

36. Polyphosphate:D-glucose 6-phosphotransferase (MNXR14977_i), EC 2.7.1.63
   an oligophosphate + alpha-D-glucose <=> an oligophosphate + alpha-D-glucose 6-phosphate(2-)  (intracellular)
   Genes: CA_C2613

37. Polyphosphate:D-glucose 6-phosphotransferase (MNXR14975_i), EC 2.7.1.63
   beta-D-glucose + an oligophosphate <=> an oligophosphate + beta-D-glucose 6-phosphate(2-)  (intracellular)
   Genes: CA_C2613

38. Arbutin 6-phosphate glucohydrolase (MNXR15930_i), EC 3.2.1.86
   H2O + arbutin 6-phosphate <=> hydroquinone + beta-D-glucose 6-phosphate(2-)  (intracellular)
   Genes: CA_C0385 or CA_C0743 or CA_C1084 or CA_C1405 or CA_C1408 or CA_C3426 or CA_P0010 or MetaCyc_GJIH_786_MONOMER or MetaCyc_GJIH_1457_MONOMER

39. Salicin 6-phosphate glucohydrolase (MNXR54928_i), EC 3.2.1.86
   H2O + salicin-6-phosphate <=> salicyl alcohol + beta-D-glucose 6-phosphate(2-)  (intracellular)
   Genes: CA_C0385 or CA_C0743 or CA_C1084 or CA_C1405 or CA_C1408 or CA_C3426 or CA_P0010 or MetaCyc_GJIH_786_MONOMER or MetaCyc_GJIH_1457_MONOMER

40. ADP:D-glucose 6-phosphotransferase (MNXR18585_i), EC 2.7.1.147
   H(+) + AMP + beta-D-glucose 6-phosphate(2-) <=> beta-D-glucose + ADP  (intracellular)
   Genes: CA_C2613

41. ADP:D-glucose 6-phosphotransferase (MNXR18584_i), EC 2.7.1.147
   H(+) + AMP + alpha-D-glucose 6-phosphate(2-) <=> ADP + alpha-D-glucose  (intracellular)
   Genes: CA_C2613

42. ADP:D-fructose-6-phosphate 1-phosphotransferase (MNXR39702_i), EC 2.7.1.146
   H(+) + AMP + D-fructofuranose 1,6-bisphosphate(4-) <=> ADP + beta-D-fructofuranose 6-phosphate(2-)  (intracellular)
   Genes: CA_C0517 or CA_C1088 or CA_C1572

43. Acetate:CoA ligase (ADP-forming) (MNXR9724_i), EC 6.2.1.13
   CoA + acetate + ATP <=> acetyl-CoA(4-) + ADP + phosphate  (intracellular)
   Genes: MetaCyc_GJIH_1670_MONOMER

44. Acetate:CoA ligase (AMP-forming) (MNXR453_i), EC 6.2.1.1
   diphosphate(3-) + AMP + acetyl-CoA(4-) <=> CoA + acetate + ATP  (intracellular)